Metabolic pathways - Cupriavidus sp. USMAHM13 (part 9 of 11)
KEGG pathway ccup01100
Organism: Cupriavidus sp. USMAHM13 (Prokaryotes > Bacteria > Betaproteobacteria > Cupriavidus)
Genes are placed on KEGG's reference pathway by orthology. The organism may not use every step.

[Further reactions]
  2-(alpha-Hydroxypropyl)thiamine diphosphate <=> Enzyme N6-(S-propyldihydrolipoyl)lysine. 2-(alpha-Hydroxypropyl)thiamine diphosphate + Enzyme N6-(lipoyl)lysine <=> Enzyme N6-(S-propyldihydrolipoyl)lysine + Thiamin diphosphate (R10997, EC 1.2.4.4). Catalysed by 2-oxoisovalerate dehydrogenase E1 component subunit alpha: BKK81_31775; 2-oxoisovalerate dehydrogenase E1 component subunit beta: BKK81_31780; 2-oxoisovalerate dehydrogenase E1 component: BKK81_24850.
  (S)-3-Methyl-2-oxopentanoic acid <=> L-Isoleucine. L-Isoleucine + NAD+ + H2O <=> (S)-3-Methyl-2-oxopentanoic acid + Ammonia + NADH + H+ (R02196, EC 1.4.1.9). Catalysed by leucine dehydrogenase: BKK81_27925.
  (S)-3-Methyl-2-oxopentanoic acid <=> [Dihydrolipoyllysine-residue (2-methylpropanoyl)transferase] S-(2-methylbutanoyl)dihydrolipoyllysine. (S)-3-Methyl-2-oxopentanoic acid + Enzyme N6-(lipoyl)lysine <=> [Dihydrolipoyllysine-residue (2-methylpropanoyl)transferase] S-(2-methylbutanoyl)dihydrolipoyllysine + CO2 (R04225, EC 1.2.4.4). Catalysed by 2-oxoisovalerate dehydrogenase E1 component subunit alpha: BKK81_31775; 2-oxoisovalerate dehydrogenase E1 component subunit beta: BKK81_31780; 2-oxoisovalerate dehydrogenase E1 component: BKK81_24850.
  (S)-2-Methylbutanoyl-CoA <=> [Dihydrolipoyllysine-residue (2-methylpropanoyl)transferase] S-(2-methylbutanoyl)dihydrolipoyllysine. (S)-2-Methylbutanoyl-CoA + Enzyme N6-(dihydrolipoyl)lysine <=> CoA + [Dihydrolipoyllysine-residue (2-methylpropanoyl)transferase] S-(2-methylbutanoyl)dihydrolipoyllysine (R03174, EC 2.3.1.168). Catalysed by 2-oxoisovalerate dehydrogenase E2 component (dihydrolipoyl transacylase): BKK81_31785.
  D-Fructose <=> D-Fructose 6-phosphate. ATP + D-Fructose <=> ADP + D-Fructose 6-phosphate (R00760, EC 2.7.1.4). Catalysed by fructokinase: BKK81_25315.
  D-Fructose 1-phosphate <=> Glycerone phosphate. D-Fructose 1-phosphate <=> Glycerone phosphate + D-Glyceraldehyde (R02568, EC 4.1.2.13). Catalysed by fructose-bisphosphate aldolase, class I: BKK81_25935; fructose-bisphosphate aldolase, class II: BKK81_05480.
  D-Mannose <=> D-Mannose 6-phosphate. Protein N(pi)-phospho-L-histidine + D-Mannose <=> Protein histidine + D-Mannose 6-phosphate (R02630, EC 2.7.1.191). Catalysed by mannose PTS system EIIA component: BKK81_04020.
  beta-D-Glucose <=> beta-D-Glucose 6-phosphate. ATP + beta-D-Glucose <=> ADP + beta-D-Glucose 6-phosphate (R01600, EC 2.7.1.2). Catalysed by glucokinase: BKK81_21875.
  CTP <=> CMP. CTP + H2O <=> CMP + Diphosphate (R00515, EC 3.6.1.-). Catalysed by nucleoside triphosphate pyrophosphatase: BKK81_07290.
  CMP <=> Cytidine. CMP + H2O <=> Cytidine + Orthophosphate (R00511, EC 3.1.3.5). Catalysed by 5'-nucleotidase: BKK81_25215; 5'/3'-nucleotidase: BKK81_13905; 5'-nucleotidase / UDP-sugar diphosphatase: BKK81_23180.
  Uracil <=> Cytosine. Cytosine + H2O <=> Uracil + Ammonia (R00974, EC 3.5.4.1). Catalysed by cytosine/creatinine deaminase: BKK81_30110.
  Cytidine <=> Cytosine. Cytidine + Orthophosphate <=> Cytosine + alpha-D-Ribose 1-phosphate (R02296, EC 2.4.2.2). Catalysed by purine/pyrimidine-nucleoside phosphorylase: BKK81_16730.
  CDP <=> CMP. ATP + CMP <=> ADP + CDP (R00512, EC 2.7.4.25). Catalysed by CMP/dCMP kinase: BKK81_07075.
  dCTP <=> dUTP. dCTP + H2O <=> dUTP + Ammonia (R02325, EC 3.5.4.13). Catalysed by dCTP deaminase: BKK81_16165.
  dUDP <=> dUMP. ATP + dUMP <=> ADP + dUDP (R02098, EC 2.7.4.9). Catalysed by dTMP kinase: BKK81_10995.
  (S)-5-Amino-3-oxohexanoic acid <=> L-3-Aminobutyryl-CoA. (S)-5-Amino-3-oxohexanoic acid + Acetyl-CoA <=> L-3-Aminobutyryl-CoA + Acetoacetate (R10564, EC 2.3.1.247). Catalysed by 3-keto-5-aminohexanoate cleavage enzyme: BKK81_31050.
  D-Lysine <=> 6-Amino-2-oxohexanoate. D-Lysine + 2-Oxo acid <=> 6-Amino-2-oxohexanoate + D-Amino acid (R02851, EC 2.6.1.21). Catalysed by D-alanine transaminase: BKK81_10025.
  L-Pipecolate <=> Delta1-Piperideine-2-carboxylate. L-Pipecolate + NAD+ <=> Delta1-Piperideine-2-carboxylate + NADH + H+ (R02201, EC 1.5.1.1). Catalysed by 1-piperideine-2-carboxylate/1-pyrroline-2-carboxylate reductase [NAD(P)H]: BKK81_01450.
  L-Serine <=> D-Serine (R00589, EC 5.1.1.10). Catalysed by amino-acid racemase: BKK81_11150; amino-acid racemase: BKK81_20525.
  D-Serine <=> Pyruvate. D-Serine <=> Pyruvate + Ammonia (R00221, EC 4.3.1.18). Catalysed by D-serine dehydratase: BKK81_29470, BKK81_30565.
  L-Serine <=> Dehydroalanine. L-Serine <=> Dehydroalanine + H2O (R00590, EC 4.3.1.17). Catalysed by L-serine dehydratase: BKK81_01230, BKK81_31585.
  L-Serine <=> 5,10-Methylenetetrahydromethanopterin. L-Serine + 5,6,7,8-Tetrahydromethanopterin <=> 5,10-Methylenetetrahydromethanopterin + Glycine + H2O (R09099, EC 2.1.2.1). Catalysed by glycine hydroxymethyltransferase: glyA.
  D-Glycerate <=> 2-Hydroxy-3-oxopropanoate. D-Glycerate + NAD+ <=> 2-Hydroxy-3-oxopropanoate + NADH + H+ (R01745, EC 1.1.1.60). Catalysed by 2-hydroxy-3-oxopropionate reductase: BKK81_01055, BKK81_16450, BKK81_30345.
  D-Glycerate <=> 2-Hydroxy-3-oxopropanoate. D-Glycerate + NADP+ <=> 2-Hydroxy-3-oxopropanoate + NADPH + H+ (R01747, EC 1.1.1.60). Catalysed by 2-hydroxy-3-oxopropionate reductase: BKK81_01055, BKK81_16450, BKK81_30345.
  N-Acetyl-D-glucosamine <=> N-Acetyl-alpha-D-glucosamine 1-phosphate. N-Acetyl-D-glucosamine + ATP <=> N-Acetyl-alpha-D-glucosamine 1-phosphate + ADP (R08968, EC 2.7.1.162, 2.7.1.-). Catalysed by N-acetylmuramate 1-kinase: BKK81_04920.
  Chitobiose <=> N-Acetyl-D-glucosamine. Chitobiose + H2O <=> 2 N-Acetyl-D-glucosamine (R00022, EC 3.2.1.52). Catalysed by beta-N-acetylhexosaminidase: BKK81_14565.
  Uroporphyrinogen I <=> Coproporphyrinogen I. Uroporphyrinogen I <=> Coproporphyrinogen I + 4 CO2 (R04972, EC 4.1.1.37). Catalysed by uroporphyrinogen decarboxylase: BKK81_01270.
  Protoporphyrin <=> Magnesium protoporphyrin. ATP + Protoporphyrin + Magnesium cation + H2O <=> ADP + Orthophosphate + Magnesium protoporphyrin + 2 H+ (R03877, EC 6.6.1.1). Catalysed by magnesium chelatase subunit I: BKK81_29690.
  Heme <=> Heme O. Heme + H2O + trans,trans-Farnesyl diphosphate <=> Heme O + Diphosphate (R07411, EC 2.5.1.141). Catalysed by heme o synthase: BKK81_04160.
  Heme O <=> Heme A. Heme O + H2O + 2 Acceptor <=> Heme A + 2 Reduced acceptor (R07412, EC 1.17.99.9). Catalysed by heme a synthase: BKK81_04155.
  L-Proline <=> 1-Pyrroline-2-carboxylate. L-Proline + NAD+ <=> 1-Pyrroline-2-carboxylate + NADH + H+ (R01246, EC 1.5.1.1). Catalysed by 1-piperideine-2-carboxylate/1-pyrroline-2-carboxylate reductase [NAD(P)H]: BKK81_01450.
  L-Proline <=> 1-Pyrroline-2-carboxylate. L-Proline + NADP+ <=> 1-Pyrroline-2-carboxylate + NADPH + H+ (R01249, EC 1.5.1.1). Catalysed by 1-piperideine-2-carboxylate/1-pyrroline-2-carboxylate reductase [NAD(P)H]: BKK81_01450.
  L-Proline <=> Hydroxyproline. L-Proline + 2-Oxoglutarate + Oxygen <=> Hydroxyproline + Succinate + CO2 (R01252, EC 1.14.11.2). Catalysed by prolyl 4-hydroxylase: BKK81_17430, BKK81_29370.
  Hydroxyproline <=> L-1-Pyrroline-3-hydroxy-5-carboxylate. Hydroxyproline + NAD+ <=> L-1-Pyrroline-3-hydroxy-5-carboxylate + NADH + H+ (R03291, EC 1.5.1.2). Catalysed by pyrroline-5-carboxylate reductase: BKK81_16920.
  Hydroxyproline <=> L-1-Pyrroline-3-hydroxy-5-carboxylate. Hydroxyproline + NADP+ <=> L-1-Pyrroline-3-hydroxy-5-carboxylate + NADPH + H+ (R03293, EC 1.5.1.2). Catalysed by pyrroline-5-carboxylate reductase: BKK81_16920.
  alpha-D-Ribose 1-phosphate <=> D-Ribose 5-phosphate (R01057, EC 5.4.2.2). Catalysed by phosphomannomutase / phosphoglucomutase: BKK81_06250, BKK81_15960.
  UMP <=> UTP. UTP + H2O <=> UMP + Diphosphate (R00662, EC 3.6.1.-). Catalysed by nucleoside triphosphate pyrophosphatase: BKK81_07290; UTP pyrophosphatase: BKK81_18320.
  UMP <=> Uridine. UMP + H2O <=> Uridine + Orthophosphate (R00963, EC 3.1.3.5). Catalysed by 5'-nucleotidase: BKK81_25215; 5'/3'-nucleotidase: BKK81_13905; 5'-nucleotidase / UDP-sugar diphosphatase: BKK81_23180.
  UMP <=> Uracil. UMP + Diphosphate <=> Uracil + 5-Phospho-alpha-D-ribose 1-diphosphate (R00966, EC 2.4.2.9). Catalysed by uracil phosphoribosyltransferase: BKK81_07335, BKK81_30120; pyrimidine operon attenuation protein / uracil phosphoribosyltransferase: BKK81_16095.
  Riboflavin <=> FMN. FMN + H2O <=> Riboflavin + Orthophosphate (R00548, EC 3.1.3.102, 3.1.3.2). Catalysed by acid phosphatase (class A): BKK81_30475; FMN hydrolase / 5-amino-6-(5-phospho-D-ribitylamino)uracil phosphatase: BKK81_03690.
  Thiamin diphosphate <=> Thiamin monophosphate. Thiamin diphosphate + H2O <=> Thiamin monophosphate + Orthophosphate (R00615, EC 3.6.1.-). Catalysed by ribosome biogenesis GTPase / thiamine phosphate phosphatase: BKK81_15240.
  Thiamin diphosphate <=> Thiamin triphosphate. Thiamin diphosphate + ADP <=> Thiamin triphosphate + AMP (R11319, EC 2.7.4.3). Catalysed by adenylate kinase: BKK81_05680.
  1-Phosphatidyl-D-myo-inositol <=> Inositol 1-phosphate. 1-Phosphatidyl-D-myo-inositol + H2O <=> Inositol 1-phosphate + 1,2-Diacyl-sn-glycerol (R03332, EC 3.1.4.3). Catalysed by phospholipase C: BKK81_23150, BKK81_27840.
  Inositol 1-phosphate <=> myo-Inositol. Inositol 1-phosphate + H2O <=> myo-Inositol + Orthophosphate (R01185, EC 3.1.3.25). Catalysed by myo-inositol-1(or 4)-monophosphatase: BKK81_08925.
  Menaquinone <=> Menaquinol. Menaquinone + H+ + NADH <=> Menaquinol + NAD+ (R02964, EC 1.6.5.2). Catalysed by NAD(P)H dehydrogenase (quinone): BKK81_09360.
  4-Hydroxybenzoate <=> 4-Hydroxybenzaldehyde. 4-Hydroxybenzaldehyde + NAD+ + H2O <=> 4-Hydroxybenzoate + NADH + H+ (R01293, EC 1.2.1.28). Catalysed by benzaldehyde dehydrogenase (NAD): BKK81_11780, BKK81_19120.
  3,4-Dihydroxybenzoate <=> 4-Carboxy-2-hydroxymuconate semialdehyde. 3,4-Dihydroxybenzoate + Oxygen <=> 4-Carboxy-2-hydroxymuconate semialdehyde (R01632, EC 1.13.11.8). Catalysed by protocatechuate 4,5-dioxygenase, beta chain: BKK81_23725.
  4-Hydroxybenzoate <=> 3,4-Dihydroxybenzoate. 4-Hydroxybenzoate + Oxygen + NADPH + H+ <=> 3,4-Dihydroxybenzoate + NADP+ + H2O (R01298, EC 1.14.13.2). Catalysed by p-hydroxybenzoate 3-monooxygenase: BKK81_21095.
  2-Polyprenyl-6-methoxyphenol <=> 2-Polyprenyl-6-methoxy-1,4-benzoquinone. 2-Polyprenyl-6-methoxyphenol + Oxygen <=> 2-Polyprenyl-6-methoxy-1,4-benzoquinone + H2O (R08773, EC 1.14.13.-). Catalysed by 2-octaprenyl-6-methoxyphenol hydroxylase: BKK81_04890.
  2-Polyprenyl-6-methoxy-1,4-benzoquinone <=> 2-Polyprenyl-3-methyl-6-methoxy-1,4-benzoquinone. 2-Polyprenyl-6-methoxy-1,4-benzoquinone + S-Adenosyl-L-methionine <=> 2-Polyprenyl-3-methyl-6-methoxy-1,4-benzoquinone + S-Adenosyl-L-homocysteine (R08774). Catalysed by demethylmenaquinone methyltransferase / 2-methoxy-6-polyprenyl-1,4-benzoquinol methylase: BKK81_04595.
  2-Polyprenyl-3-methyl-6-methoxy-1,4-benzoquinone <=> 2-Polyprenyl-3-methyl-5-hydroxy-6-methoxy-1,4-benzoquinone. 2-Polyprenyl-3-methyl-6-methoxy-1,4-benzoquinone + Reduced acceptor + Oxygen <=> 2-Polyprenyl-3-methyl-5-hydroxy-6-methoxy-1,4-benzoquinone + Acceptor + H2O (R08775, EC 1.14.13.-). Catalysed by 3-demethoxyubiquinol 3-hydroxylase: BKK81_17625.
  Links Ubiquinol and Ubiquinone. 2 Ubiquinol + Oxygen + 4 H+ <=> 2 Ubiquinone + 2 H2O + 4 H+ (R11325, EC 7.1.1.7). Catalysed by cytochrome bd ubiquinol oxidase subunit I: BKK81_10320, BKK81_23645, BKK81_23685, BKK81_24580, BKK81_29100, BKK81_31080; cytochrome bd ubiquinol oxidase subunit II: BKK81_10325, BKK81_23650, BKK81_23680, BKK81_24575, BKK81_29105, BKK81_31085.
  Links Ubiquinol and Ubiquinone. 2 Ubiquinol + Oxygen + 8 H+ <=> 2 Ubiquinone + 2 H2O + 8 H+ (R11335, EC 7.1.1.3). Catalysed by cytochrome o ubiquinol oxidase subunit II: BKK81_08095, BKK81_15875, BKK81_25000; cytochrome o ubiquinol oxidase subunit I: BKK81_08100, BKK81_15880, BKK81_24995.
  meso-2,6-Diaminoheptanedioate <=> UDP-N-acetylmuramoyl-L-alanyl-gamma-D-glutamyl-meso-2,6-diaminopimelate. ATP + UDP-N-acetylmuramoyl-L-alanyl-D-glutamate + meso-2,6-Diaminoheptanedioate <=> ADP + Orthophosphate + UDP-N-acetylmuramoyl-L-alanyl-gamma-D-glutamyl-meso-2,6-diaminopimelate (R02788, EC 6.3.2.13). Catalysed by UDP-N-acetylmuramoyl-L-alanyl-D-glutamate--2,6-diaminopimelate ligase: BKK81_17600.
  UDP-N-acetylmuramoyl-L-alanyl-gamma-D-glutamyl-meso-2,6-diaminopimelate <=> UDP-N-acetylmuramoyl-L-alanyl-D-glutamyl-6-carboxy-L-lysyl-D-alanyl-D-alanine. ATP + UDP-N-acetylmuramoyl-L-alanyl-gamma-D-glutamyl-meso-2,6-diaminopimelate + D-Alanyl-D-alanine <=> ADP + Orthophosphate + UDP-N-acetylmuramoyl-L-alanyl-D-glutamyl-6-carboxy-L-lysyl-D-alanyl-D-alanine (R04617, EC 6.3.2.10). Catalysed by UDP-N-acetylmuramoyl-tripeptide--D-alanyl-D-alanine ligase: BKK81_17595.
  UDP-N-acetylmuramoyl-L-alanyl-D-glutamyl-6-carboxy-L-lysyl-D-alanyl-D-alanine <=> Undecaprenyl-diphospho-N-acetylmuramoyl-L-alanyl-D-glutamyl-meso-2,6-diaminopimeloyl-D-alanyl-D-alanine. UDP-N-acetylmuramoyl-L-alanyl-D-glutamyl-6-carboxy-L-lysyl-D-alanyl-D-alanine + di-trans,poly-cis-Undecaprenyl phosphate <=> UMP + Undecaprenyl-diphospho-N-acetylmuramoyl-L-alanyl-D-glutamyl-meso-2,6-diaminopimeloyl-D-alanyl-D-alanine (R05630, EC 2.7.8.13). Catalysed by phospho-N-acetylmuramoyl-pentapeptide-transferase: BKK81_17590.
  Undecaprenyl-diphospho-N-acetylmuramoyl-L-alanyl-D-glutamyl-meso-2,6-diaminopimeloyl-D-alanyl-D-alanine <=> Undecaprenyl-diphospho-N-acetylmuramoyl-(N-acetylglucosamine)-L-alanyl-D-glutamyl-meso-2,6-diaminopimeloyl-D-alanyl-D-alanine. Undecaprenyl-diphospho-N-acetylmuramoyl-L-alanyl-D-glutamyl-meso-2,6-diaminopimeloyl-D-alanyl-D-alanine + UDP-N-acetyl-alpha-D-glucosamine <=> Undecaprenyl-diphospho-N-acetylmuramoyl-(N-acetylglucosamine)-L-alanyl-D-glutamyl-meso-2,6-diaminopimeloyl-D-alanyl-D-alanine + UDP (R05032, EC 2.4.1.227). Catalysed by UDP-N-acetylglucosamine--N-acetylmuramyl-(pentapeptide) pyrophosphoryl-undecaprenol N-acetylglucosamine transferase: BKK81_17575.
  UDP-glucose <=> alpha,alpha'-Trehalose 6-phosphate. UDP-glucose + alpha-D-Glucose 6-phosphate <=> UDP + alpha,alpha'-Trehalose 6-phosphate (R02737, EC 2.4.1.15). Catalysed by trehalose 6-phosphate synthase: BKK81_04525.
  alpha,alpha'-Trehalose 6-phosphate <=> alpha,alpha-Trehalose. alpha,alpha'-Trehalose 6-phosphate + H2O <=> alpha,alpha-Trehalose + Orthophosphate (R02778, EC 3.1.3.12). Catalysed by trehalose 6-phosphate phosphatase: BKK81_04515.
  UDP-glucose <=> Cellulose. UDP-glucose + Cellulose <=> UDP + Cellulose (R02889, EC 2.4.1.12). Catalysed by cellulose synthase (UDP-forming): BKK81_30170.
  Cellobiose <=> D-Glucose. Cellobiose + H2O <=> 2 D-Glucose (R00306, EC 3.2.1.21). Catalysed by beta-glucosidase: BKK81_22805, BKK81_23045.
  Cellodextrin <=> Cellobiose. Cellodextrin + (n-2) H2O <=> (n-2) D-Glucose + Cellobiose (R02887, EC 3.2.1.21). Catalysed by beta-glucosidase: BKK81_22805, BKK81_23045.
  beta-D-Glucoside <=> D-Glucose. beta-D-Glucoside + H2O <=> D-Glucose + ROH (R03527, EC 3.2.1.21). Catalysed by beta-glucosidase: BKK81_22805, BKK81_23045.
  D-Glucuronolactone <=> D-Glucarate. D-Glucuronolactone + NAD+ + 2 H2O <=> D-Glucarate + NADH + H+ (R02957, EC 1.2.1.3). Catalysed by aldehyde dehydrogenase (NAD+): BKK81_06875, BKK81_10065.
  D-Glucarate <=> 5-Dehydro-4-deoxy-D-glucarate. D-Glucarate <=> 5-Dehydro-4-deoxy-D-glucarate + H2O (R02752, EC 4.2.1.40). Catalysed by glucarate dehydratase: BKK81_07475.
  5-Dehydro-4-deoxy-D-glucarate <=> 2,5-Dioxopentanoate. 5-Dehydro-4-deoxy-D-glucarate <=> 2,5-Dioxopentanoate + H2O + CO2 (R02279, EC 4.2.1.41). Catalysed by 5-dehydro-4-deoxyglucarate dehydratase: BKK81_30380.
  2,5-Dioxopentanoate <=> 2-Oxoglutarate. 2,5-Dioxopentanoate + NAD+ + H2O <=> 2-Oxoglutarate + NADH + H+ (R11768, EC 1.2.1.-). Catalysed by alpha-ketoglutaric semialdehyde dehydrogenase: BKK81_32020.
  5-Dehydro-4-deoxy-D-glucarate <=> 2-Hydroxy-3-oxopropanoate. 5-Dehydro-4-deoxy-D-glucarate <=> Pyruvate + 2-Hydroxy-3-oxopropanoate (R02754, EC 4.1.2.20). Catalysed by 2-dehydro-3-deoxyglucarate aldolase: BKK81_30340.
  D-Glucarate <=> 2-Dehydro-3-deoxy-D-glucarate. D-Glucarate <=> 2-Dehydro-3-deoxy-D-glucarate + H2O (R08056, EC 4.2.1.40). Catalysed by glucarate dehydratase: BKK81_07475.
  2-Dehydro-3-deoxy-L-arabinonate <=> 2,5-Dioxopentanoate. 2-Dehydro-3-deoxy-L-arabinonate <=> 2,5-Dioxopentanoate + H2O (R02278, EC 4.2.1.43). Catalysed by 2-keto-3-deoxy-L-arabinonate dehydratase: BKK81_02470.
  L-Arabinonate <=> 2-Dehydro-3-deoxy-L-arabinonate. L-Arabinonate <=> 2-Dehydro-3-deoxy-L-arabinonate + H2O (R02522, EC 4.2.1.25). Catalysed by L-arabonate dehydrase: BKK81_02455.
  O-Succinyl-L-homoserine <=> L-Homocysteine. O-Succinyl-L-homoserine + Hydrogen sulfide <=> L-Homocysteine + Succinate (R01288, EC 2.5.1.-). Catalysed by O-succinylhomoserine sulfhydrylase: BKK81_14810.
  Toluate <=> cis-1,2-Dihydroxy-4-methylcyclohexa-3,5-diene-1-carboxylate. Toluate + Oxygen + NADPH + H+ <=> cis-1,2-Dihydroxy-4-methylcyclohexa-3,5-diene-1-carboxylate + NADP+ (R05291, EC 1.14.12.-). Catalysed by benzoate/toluate 1,2-dioxygenase subunit alpha: BKK81_23205; benzoate/toluate 1,2-dioxygenase subunit beta: BKK81_23210; benzoate/toluate 1,2-dioxygenase reductase component: BKK81_23215.
  cis-1,2-Dihydroxy-4-methylcyclohexa-3,5-diene-1-carboxylate <=> 4-Methylcatechol. cis-1,2-Dihydroxy-4-methylcyclohexa-3,5-diene-1-carboxylate + NADP+ <=> 4-Methylcatechol + CO2 + NADPH + H+ (R05293, EC 1.3.1.67). Catalysed by dihydroxycyclohexadiene carboxylate dehydrogenase: benD.
  Indole-3-acetaldehyde <=> Indole-3-acetate. Indole-3-acetaldehyde + NAD+ + H2O <=> Indole-3-acetate + NADH + H+ (R02678, EC 1.2.1.3). Catalysed by aldehyde dehydrogenase (NAD+): BKK81_06875, BKK81_10065.
  (Indol-3-yl)acetamide <=> Indole-3-acetate. (Indol-3-yl)acetamide + H2O <=> Indole-3-acetate + Ammonia (R03096, EC 3.5.1.4). Catalysed by amidase: BKK81_00005, BKK81_04500, BKK81_10075, BKK81_11570, BKK81_18370, BKK81_19055, BKK81_22815, BKK81_22980, BKK81_28165, BKK81_29485, BKK81_31630, BKK81_32725.
  (Indol-3-yl)acetamide <=> 3-Indoleacetonitrile. (Indol-3-yl)acetamide <=> 3-Indoleacetonitrile + H2O (R04020, EC 4.2.1.84). Catalysed by nitrile hydratase subunit alpha: BKK81_18935; nitrile hydratase subunit beta: BKK81_18940.
  3-Indoleacetonitrile <=> Indole-3-acetate. 3-Indoleacetonitrile + 2 H2O <=> Indole-3-acetate + Ammonia (R03093, EC 3.5.5.1). Catalysed by nitrilase: BKK81_25795.
  Benzoyl-CoA <=> Benzoate. ATP + Benzoate + CoA <=> AMP + Diphosphate + Benzoyl-CoA (R01422, EC 6.2.1.25). Catalysed by benzoate-CoA ligase: BKK81_12740, BKK81_26760.
  4-Hydroxybenzoyl-CoA <=> 4-Hydroxybenzoate. 4-Hydroxybenzoyl-CoA + H2O <=> 4-Hydroxybenzoate + CoA (R01301, EC 3.1.2.23). Catalysed by 4-hydroxybenzoyl-CoA thioesterase: BKK81_14230.
  Phenylacetyl-CoA <=> Phenylacetic acid. Phenylacetyl-CoA + H2O <=> Phenylacetic acid + CoA (R09840, EC 3.1.2.-). Catalysed by acyl-CoA thioesterase: BKK81_17890.
  3-Oxoadipyl-CoA <=> 3-Oxoadipate. Succinyl-CoA + 3-Oxoadipate <=> Succinate + 3-Oxoadipyl-CoA (R02990, EC 2.8.3.6). Catalysed by 3-oxoadipate CoA-transferase, alpha subunit: BKK81_02210, BKK81_18125, BKK81_18840, BKK81_20795; 3-oxoadipate CoA-transferase, beta subunit: BKK81_02215, BKK81_18130, BKK81_18835, BKK81_20790.
  3-Oxoadipate <=> 2-Maleylacetate. 3-Oxoadipate + NAD+ <=> 2-Maleylacetate + NADH + H+ (R02988, EC 1.3.1.32). Catalysed by maleylacetate reductase: BKK81_27530.
  3-Oxoadipate <=> 2-Maleylacetate. 3-Oxoadipate + NADP+ <=> 2-Maleylacetate + NADPH + H+ (R02989, EC 1.3.1.32). Catalysed by maleylacetate reductase: BKK81_27530.
  3,4-Dihydroxyphenylacetaldehyde <=> 3,4-Dihydroxyphenylacetate. 3,4-Dihydroxyphenylacetaldehyde + NAD+ + H2O <=> 3,4-Dihydroxyphenylacetate + NADH + H+ (R03300, EC 1.2.1.39). Catalysed by phenylacetaldehyde dehydrogenase: BKK81_18970.
  L-Formylkynurenine <=> Formylanthranilate. L-Formylkynurenine + H2O <=> Formylanthranilate + L-Alanine (R03936, EC 3.7.1.3). Catalysed by kynureninase: BKK81_15675.
  Formylanthranilate <=> Anthranilate. Formylanthranilate + H2O <=> Formate + Anthranilate (R00988, EC 3.5.1.9). Catalysed by arylformamidase: BKK81_31235; arylformamidase: BKK81_15670.
  Anthranilate <=> L-Kynurenine. L-Kynurenine + H2O <=> Anthranilate + L-Alanine (R00987, EC 3.7.1.3). Catalysed by kynureninase: BKK81_15675.
  3-Hydroxyanthranilate <=> Cinnavalininate. 2 3-Hydroxyanthranilate + 4 Oxygen <=> Cinnavalininate + 2 Superoxide + 2 Hydrogen peroxide + 2 H+ (R02670, EC 1.11.1.21). Catalysed by catalase-peroxidase: BKK81_11960, BKK81_12365.
  Nicotinate D-ribonucleotide <=> Nicotinate. Nicotinate D-ribonucleotide + Diphosphate + ADP + Orthophosphate <=> Nicotinate + 5-Phospho-alpha-D-ribose 1-diphosphate + ATP + H2O + H+ (R01724, EC 6.3.4.21). Catalysed by nicotinate phosphoribosyltransferase: BKK81_14755, BKK81_33825.
  Nicotinate <=> Nicotinamide. Nicotinamide + H2O <=> Nicotinate + Ammonia (R01268, EC 3.5.1.19). Catalysed by nicotinamidase/pyrazinamidase: BKK81_11220.
  Nicotinate D-ribonucleotide <=> Nicotinate D-ribonucleoside. Nicotinate D-ribonucleotide + H2O <=> Nicotinate D-ribonucleoside + Orthophosphate (R03346, EC 3.1.3.5). Catalysed by 5'-nucleotidase: BKK81_25215; 5'/3'-nucleotidase: BKK81_13905; 5'-nucleotidase / UDP-sugar diphosphatase: BKK81_23180.
  NAD+ <=> NADP+. ATP + NAD+ <=> ADP + NADP+ (R00104, EC 2.7.1.23). Catalysed by NAD+ kinase: BKK81_08520.
  NAD+ <=> Nicotinamide. NAD+ + Histone N6-acetyl-L-lysine + H2O <=> Nicotinamide + Histone-L-lysine + O-Acetyl-ADP-ribose + H+ (R10633, EC 2.3.1.286). Catalysed by NAD-dependent protein deacetylase/lipoamidase: BKK81_13750.
  NAD+ <=> Nicotinamide. NAD+ + Protein N6-acetyl-L-lysine + H2O <=> Nicotinamide + Protein lysine + O-Acetyl-ADP-ribose + H+ (R10634, EC 2.3.1.286). Catalysed by NAD-dependent protein deacetylase/lipoamidase: BKK81_13750.
  NAD+ <=> NADP+. NADPH + NAD+ + H+ <=> NADP+ + NADH + H+ (R13176, EC 7.1.1.1). Catalysed by proton-translocating NAD(P)+ transhydrogenase subunit alpha: BKK81_17045, BKK81_17055; proton-translocating NAD(P)+ transhydrogenase subunit beta: BKK81_17060.
  dGDP <=> dGTP. dGTP + Pyruvate <=> dGDP + Phosphoenolpyruvate (R01858, EC 2.7.1.40). Catalysed by pyruvate kinase: BKK81_01065, BKK81_05475, BKK81_20275.
  dGDP <=> dGMP. ATP + dGMP <=> ADP + dGDP (R02090, EC 2.7.4.8). Catalysed by guanylate kinase: BKK81_07530.
  dCDP <=> dCMP. ATP + dCMP <=> ADP + dCDP (R01665, EC 2.7.4.25). Catalysed by CMP/dCMP kinase: BKK81_07075.
  4-Methyl-2-oxopentanoate <=> L-Leucine. L-Leucine + H2O + NAD+ <=> 4-Methyl-2-oxopentanoate + Ammonia + NADH + H+ (R01088, EC 1.4.1.9). Catalysed by leucine dehydrogenase: BKK81_27925.
  Links Enzyme N6-(lipoyl)lysine + 4-Methyl-2-oxopentanoate and [Dihydrolipoyllysine-residue (2-methylpropanoyl)transferase] S-(3-methylbutanoyl)dihydrolipoyllysine. 4-Methyl-2-oxopentanoate + Enzyme N6-(lipoyl)lysine <=> [Dihydrolipoyllysine-residue (2-methylpropanoyl)transferase] S-(3-methylbutanoyl)dihydrolipoyllysine + CO2 (R01702, EC 1.2.4.4). Catalysed by 2-oxoisovalerate dehydrogenase E1 component subunit alpha: BKK81_31775; 2-oxoisovalerate dehydrogenase E1 component subunit beta: BKK81_31780; 2-oxoisovalerate dehydrogenase E1 component: BKK81_24850.
  L-Alanine <=> Pyruvate. L-Alanine + NAD+ + H2O <=> Pyruvate + Ammonia + NADH + H+ (R00396, EC 1.4.1.1). Catalysed by alanine dehydrogenase: BKK81_33855.
  L-Alanine <=> D-Alanine (R00401, EC 5.1.1.1). Catalysed by alanine racemase: BKK81_09570, BKK81_23120.
  (1R,6S)-1,6-Dihydroxycyclohexa-2,4-diene-1-carboxylate <=> Benzoate. Benzoate + NADPH + H+ + Oxygen <=> (1R,6S)-1,6-Dihydroxycyclohexa-2,4-diene-1-carboxylate + NADP+ (R05622, EC 1.14.12.10). Catalysed by benzoate/toluate 1,2-dioxygenase subunit alpha: BKK81_23205; benzoate/toluate 1,2-dioxygenase subunit beta: BKK81_23210; benzoate/toluate 1,2-dioxygenase reductase component: BKK81_23215.
  2,3-Dihydroxytoluene <=> 2-Hydroxy-6-keto-2,4-heptadienoate. 2,3-Dihydroxytoluene + Oxygen <=> 2-Hydroxy-6-keto-2,4-heptadienoate (R04089, EC 1.13.11.2). Catalysed by catechol 2,3-dioxygenase: BKK81_27080.
  Formate <=> CO2. Formate + NAD+ <=> H+ + CO2 + NADH (R00519, EC 1.17.1.9). Catalysed by formate dehydrogenase major subunit: BKK81_05800, BKK81_26660, BKK81_26665, BKK81_33890; formate dehydrogenase iron-sulfur subunit: BKK81_05795, BKK81_26655, BKK81_33885; formate dehydrogenase subunit delta: BKK81_05805; formate dehydrogenase subunit gamma: BKK81_05790, BKK81_26650.
  4-Guanidinobutanamide <=> 4-Guanidinobutanoate. 4-Guanidinobutanamide + H2O <=> 4-Guanidinobutanoate + Ammonia (R03180, EC 3.5.1.4). Catalysed by amidase: BKK81_00005, BKK81_04500, BKK81_10075, BKK81_11570, BKK81_18370, BKK81_19055, BKK81_22815, BKK81_22980, BKK81_28165, BKK81_29485, BKK81_31630, BKK81_32725.
  L-Arginine <=> D-Arginine (R00567, EC 5.1.1.10). Catalysed by amino-acid racemase: BKK81_11150; amino-acid racemase: BKK81_20525.
  D-Arginine <=> 5-Guanidino-2-oxopentanoate. D-Arginine + 2-Oxo acid <=> 5-Guanidino-2-oxopentanoate + D-Amino acid (R02924, EC 2.6.1.21). Catalysed by D-alanine transaminase: BKK81_10025.
  Indole <=> L-Tryptophan. L-Serine + Indole <=> L-Tryptophan + H2O (R00674, EC 4.2.1.20). Catalysed by tryptophan synthase alpha chain: BKK81_14840; tryptophan synthase beta chain: BKK81_14850.
  Pyridoxal phosphate <=> Pyridoxamine phosphate. Pyridoxamine phosphate + H2O + Oxygen <=> Pyridoxal phosphate + Ammonia + Hydrogen peroxide (R00277, EC 1.4.3.5). Catalysed by pyridoxamine 5'-phosphate oxidase: BKK81_15615.
  D-Gluconic acid <=> D-Glucono-1,5-lactone. D-Glucono-1,5-lactone + H2O <=> D-Gluconic acid (R01519, EC 3.1.1.17). Catalysed by gluconolactonase: BKK81_24895.
  D-Gluconic acid <=> 6-Phospho-D-gluconate. ATP + D-Gluconic acid <=> ADP + 6-Phospho-D-gluconate (R01737, EC 2.7.1.12). Catalysed by gluconokinase: BKK81_08715.
  O-Phospho-L-serine <=> L-Cysteine. O-Phospho-L-serine + Hydrogen sulfide <=> L-Cysteine + Orthophosphate (R07274, EC 2.5.1.47). Catalysed by cysteine synthase: BKK81_10150, BKK81_26350.
  Androsta-1,4-diene-3,17-dione <=> 9alpha-Hydroxyandrosta-1,4-diene-3,17-dione. Androsta-1,4-diene-3,17-dione + 2 Reduced ferredoxin + 2 H+ + Oxygen <=> 9alpha-Hydroxyandrosta-1,4-diene-3,17-dione + 2 Oxidized ferredoxin + H2O (R09860, EC 1.14.15.30). Catalysed by 3-ketosteroid 9alpha-monooxygenase subunit B: BKK81_32785.
  3-Hydroxy-9,10-secoandrosta-1,3,5(10)-triene-9,17-dione <=> 3,4-Dihydroxy-9,10-secoandrosta-1,3,5(10)-triene-9,17-dione. 3-Hydroxy-9,10-secoandrosta-1,3,5(10)-triene-9,17-dione + Reduced FMN + Oxygen <=> 3,4-Dihydroxy-9,10-secoandrosta-1,3,5(10)-triene-9,17-dione + FMN + H2O (R09819, EC 1.14.14.12). Catalysed by 3-hydroxy-9,10-secoandrosta-1,3,5(10)-triene-9,17-dione monooxygenase: BKK81_19905.
  Thymine <=> Thymidine. Thymidine + Orthophosphate <=> Thymine + 2-Deoxy-D-ribose 1-phosphate (R01570, EC 2.4.2.2, 2.4.2.4). Catalysed by thymidine phosphorylase: BKK81_22450; purine/pyrimidine-nucleoside phosphorylase: BKK81_16730.
  dTTP <=> dTMP. dTTP + H2O <=> dTMP + Diphosphate (R11323, EC 3.6.1.-). Catalysed by nucleoside triphosphate pyrophosphatase: BKK81_07290.
  Thymidine <=> dTMP. dTMP + H2O <=> Thymidine + Orthophosphate (R01569, EC 3.1.3.5). Catalysed by 5'-nucleotidase: BKK81_25215; 5'/3'-nucleotidase: BKK81_13905; 5'-nucleotidase / UDP-sugar diphosphatase: BKK81_23180.
